# Integrated stress response (ISR) signaling pathway - Burkholderia cenocepacia DWS 37E-2
KEGG pathway bcew04156
Organism: Burkholderia cenocepacia DWS 37E-2 (Prokaryotes > Bacteria > Betaproteobacteria > Burkholderia)
The steps and any description are KEGG's general ones. This genome's genes are matched to them by orthology.
Only part of this genome's gene assignments is listed here.
Class: Cellular Processes > Cell growth and death

## Genes
dnaK (DM40_1442): chaperone protein DnaK [K04043]
groL (DM40_1522): chaperonin GroL [K04077; EC 5.6.1.7]
groL (DM40_3631): chaperonin GroL [K04077; EC 5.6.1.7]
groL (DM40_4632): chaperonin GroL [K04077; EC 5.6.1.7]
DM40_3000: histidine kinase-, DNA gyrase B-, and HSP90-like ATPase family protein [K04079]
DM40_313: chaC-like family protein [K07232; EC 4.3.2.7]
